490.259 (emmamglass/ProbioticsAndWomensHealth): Drug metabolism - cytochrome P450
Organism: Neisseria sicca
4 reactions and 7 genes.
The model file names no subsystems; reactions are grouped by the subsystem or pathway that their identifiers have in BiGG, VMH, KEGG or MetaCyc, so a group may be only a fragment of its pathway.
The model names genes by KEGG entries, such as nsf:FAH66_02900. These are probably homologs, not this organism's own genes.

1. 2-phenyl-1,3-propanediol monocarbamate:NAD+ oxidoreductase, EC 1.1.1.1
   2-Phenyl-1,3-propanediol monocarbamate + NAD <-> 3-Carbamoyl-2-phenylpropionaldehyde + NADH + H+  (cytosol)
   Genes: nsf:FAH66_02900 or nsi:A6J88_06180 or reh:H16_B1699

2. 4-hydroxy-5-phenyltetrahydro-1,3-oxazin-2-one:NAD+ oxidoreductase, EC 1.1.1.1
   4-Hydroxy-5-phenyltetrahydro-1,3-oxazin-2-one + NAD -> 5-Phenyl-1,3-oxazinane-2,4-dione + NADH + H+  (cytosol)
   Genes: nsf:FAH66_02900 or nsi:A6J88_06180 or reh:H16_B1699

3. alcophosphamide:NAD+ oxidoreductase, EC 1.1.1.1
   Aldophosphamide + NADH + H+ <-> Alcophosphamide + NAD  (cytosol)
   Genes: nsf:FAH66_02900 or nsi:A6J88_06180 or reh:H16_B1699

4. 4-Glutathionyl Cyclophosphamide Hydrolase, EC 2.5.1.18
   GSH + Aldophosphamide <-> 4-Glutathionyl cyclophosphamide + H2O  (cytosol)
   Genes: tcx:Tcr_0347 or nsi:A6J88_07635 or nsi:A6J88_07435 or calo:Cal7507_4477